A KEGG organism pathway
Organism: Halomonas sp. MS1 (Prokaryotes > Bacteria > other Gammaproteobacteria > Halomonas)
The steps and any description are KEGG's general ones. This genome's genes are matched to them by orthology.
Only part of this genome's gene assignments is listed here.

Reaction sequence 1 (genes listed for only part of it)
1. Sulfate => Adenylyl sulfate. ATP + Sulfate <=> Diphosphate + Adenylyl sulfate (R00529, EC 2.7.7.4). Catalysed by bifunctional enzyme CysN/CysC: cysN (NF683_20675); sulfate adenylyltransferase subunit 1: cysN (NF683_20020); sulfate adenylyltransferase subunit 2: cysD (NF683_20025), cysD (NF683_20680).
2. Adenylyl sulfate => 3'-Phosphoadenylyl sulfate. ATP + Adenylyl sulfate <=> ADP + 3'-Phosphoadenylyl sulfate (R00509, EC 2.7.1.25). Catalysed by bifunctional enzyme CysN/CysC: cysN.
3. 3'-Phosphoadenylyl sulfate => Sulfite. Reaction R02021.
4. Sulfite => Hydrogen sulfide. Reaction R00858 or R00859.

Further reactions
* Links Tetrathionate and Thiosulfate. Tetrathionate + 2 e- <=> 2 Thiosulfate (R10150). Catalysed by tetrathionate reductase subunit C: nrfD (NF683_00395).

Name of this pathway: Sulfur cycle - Halomonas sp. MS1
KEGG pathway hams01320
Class: Pathway map

Sulfur is one of the six most common chemical elements CHNOPS that constitute living organisms. This map shows a biogeochemical cycle of sulfur compounds and how different microorganisms are responsible for chemical transformations under different environments including atmospheric, hydrospheric and lithospheric environments. Details of chemical reactions and responsible enzymes are shown in map00920 for Sulfur metabolism. Here chemical transformations are represented by KEGG modules, including sulfur reduction from elemental sulfur to hydrogen sulfide by sulfur-reducing bacteria and archaea, sulfide oxidation from hydrogen sulfide to elemental sulfur by sulfur-oxidizing phototrophs, sulfur oxidataion from thiosulfate to sulfate by sulfur-oxidizing chemotrophs, dissimilatory sulfate reduction by sulfate-reducing bacteria and archaea, and assimilatory sulfate reduction by both prokaryotes and eukaryotes excluding animals.

Modules complete in this genome
* Assimilatory sulfate reduction, sulfate => H2S (M00176)
* Dimethylsulfoniopropionate (DMSP) degradation, cleavage pathway, DMSP => acetyl-CoA (M00991)
